Carbon metabolism - Xanthomonas campestris pv. campestris 8004
KEGG pathway xcb01200
Organism: Xanthomonas campestris pv. campestris 8004 (Prokaryotes > Bacteria > other Gammaproteobacteria > Xanthomonas)
Genes are placed on KEGG's reference pathway by orthology. The organism may not use every step.
Class: Pathway map

Carbon metabolism is the most basic aspect of life. This map presents an overall view of central carbon metabolism, where the number of carbons is shown for each compound denoted by a circle, excluding a cofactor (CoA, CoM, THF, or THMPT) that is replaced by an asterisk. The map contains carbon utilization pathways of glycolysis (map00010), pentose phosphate pathway (map00030), and citrate cycle (map00020), and six known carbon fixation pathways (map00710 and map00720) as well as some pathways of methane metabolism (map00680). The six carbon fixation pathways are: (1) reductive pentose phosphate cycle (Calvin cycle) in plants and cyanobacteria that perform oxygenic photosynthesis, (2) reductive citrate cycle in photosynthetic green sulfur bacteria and some chemolithoautotrophs, (3) 3-hydroxypropionate bi-cycle in photosynthetic green nonsulfur bacteria, two variants of 4-hydroxybutyrate pathways in Crenarchaeota called (4) hydroxypropionate-hydroxybutyrate cycle and (5) dicarboxylate-hydroxybutyrate cycle, and (6) reductive acetyl-CoA pathway in methanogenic bacteria.

## Pentose phosphate pathway (Pentose phosphate cycle) (module M00004, complete in this genome)
1. beta-D-Glucose 6-phosphate => D-Glucono-1,5-lactone 6-phosphate. beta-D-Glucose 6-phosphate + NADP+ <=> D-Glucono-1,5-lactone 6-phosphate + NADPH + H+ (R02736, EC 1.1.1.363, 1.1.1.49). Catalysed by glucose-6-phosphate 1-dehydrogenase: XC_1977, XC_4082. Alternatively: beta-D-Glucose 6-phosphate + NAD+ <=> D-Glucono-1,5-lactone 6-phosphate + NADH + H+ (R10907, EC 1.1.1.363). Catalysed by glucose-6-phosphate 1-dehydrogenase: XC_1977, XC_4082.
2. D-Glucono-1,5-lactone 6-phosphate => 6-Phospho-D-gluconate. D-Glucono-1,5-lactone 6-phosphate + H2O <=> 6-Phospho-D-gluconate (R02035, EC 3.1.1.31). Catalysed by 6-phosphogluconolactonase: XC_1975.
3. 6-Phospho-D-gluconate => D-Ribulose 5-phosphate. 6-Phospho-D-gluconate + NADP+ <=> D-Ribulose 5-phosphate + CO2 + NADPH + H+ (R01528, EC 1.1.1.44). Catalysed by 6-phosphogluconate dehydrogenase: XC_0725. Alternatively: 6-Phospho-D-gluconate + NAD+ <=> D-Ribulose 5-phosphate + CO2 + NADH + H+ (R10221, EC 1.1.1.343). Catalysed by 6-phosphogluconate dehydrogenase: XC_0725.
4. D-Ribulose 5-phosphate <=> D-Xylulose 5-phosphate (R01529, EC 5.1.3.1). Catalysed by ribulose-phosphate 3-epimerase: XC_0469.
5. From the product of step 3: D-Ribulose 5-phosphate <=> D-Ribose 5-phosphate. D-Ribose 5-phosphate <=> D-Ribulose 5-phosphate (R01056, EC 5.3.1.6). Catalysed by ribose 5-phosphate isomerase A: XC_0899; ribose 5-phosphate isomerase B: XC_0162.
6. D-Ribose 5-phosphate + D-Xylulose 5-phosphate <=> Sedoheptulose 7-phosphate + D-Glyceraldehyde 3-phosphate. Sedoheptulose 7-phosphate + D-Glyceraldehyde 3-phosphate <=> D-Ribose 5-phosphate + D-Xylulose 5-phosphate (R01641, EC 2.2.1.1). Catalysed by transketolase: XC_0929.
7. Sedoheptulose 7-phosphate + D-Glyceraldehyde 3-phosphate <=> D-Erythrose 4-phosphate + D-Fructose 6-phosphate (R08575, EC 2.2.1.2). Catalysed by transaldolase: XC_3400.
8. D-Erythrose 4-phosphate + D-Xylulose 5-phosphate <=> D-Fructose 6-phosphate + D-Glyceraldehyde 3-phosphate. D-Fructose 6-phosphate + D-Glyceraldehyde 3-phosphate <=> D-Erythrose 4-phosphate + D-Xylulose 5-phosphate (R01067, EC 2.2.1.1). Catalysed by transketolase: XC_0929.
9. D-Fructose 6-phosphate <=> alpha-D-Glucose 6-phosphate. alpha-D-Glucose 6-phosphate <=> D-Fructose 6-phosphate (R13199, EC 5.3.1.9). Catalysed by glucose-6-phosphate isomerase: XC_2465.
10. alpha-D-Glucose 6-phosphate <=> beta-D-Glucose 6-phosphate (R02739, EC 5.3.1.9). Catalysed by glucose-6-phosphate isomerase: XC_2465.

## Glycolysis (Embden-Meyerhof pathway), glucose => pyruvate (module M00001, complete in this genome)
1. alpha-D-Glucose => alpha-D-Glucose 6-phosphate. ATP + alpha-D-Glucose <=> ADP + alpha-D-Glucose 6-phosphate (R01786, EC 2.7.1.2). Catalysed by glucokinase: XC_1166, XC_1223, XC_1976.
2. alpha-D-Glucose 6-phosphate <=> D-Fructose 6-phosphate. Reaction R13199 (XC_2465), as in step 9 of module M00004.
3. D-Fructose 6-phosphate => D-Fructose 1,6-bisphosphate. ATP + D-Fructose 6-phosphate <=> ADP + D-Fructose 1,6-bisphosphate (R00756, EC 2.7.1.11). Catalysed by ATP-dependent phosphofructokinase / diphosphate-dependent phosphofructokinase: XC_0872.
4. D-Fructose 1,6-bisphosphate <=> Glycerone phosphate + D-Glyceraldehyde 3-phosphate (R01068, EC 4.1.2.13). Catalysed by fructose-bisphosphate aldolase, class I: XC_0979.
5. Glycerone phosphate <=> D-Glyceraldehyde 3-phosphate. D-Glyceraldehyde 3-phosphate <=> Glycerone phosphate (R01015, EC 5.3.1.1). Catalysed by triosephosphate isomerase (TIM): XC_1587.
6. D-Glyceraldehyde 3-phosphate <=> 3-Phospho-D-glyceroyl phosphate. D-Glyceraldehyde 3-phosphate + Orthophosphate + NAD+ <=> 3-Phospho-D-glyceroyl phosphate + NADH + H+ (R01061, EC 1.2.1.12). Catalysed by glyceraldehyde 3-phosphate dehydrogenase (phosphorylating): XC_0972.
7. 3-Phospho-D-glyceroyl phosphate <=> 3-Phospho-D-glycerate. ATP + 3-Phospho-D-glycerate <=> ADP + 3-Phospho-D-glyceroyl phosphate (R01512, EC 2.7.2.3). Catalysed by phosphoglycerate kinase: XC_0976.
8. 3-Phospho-D-glycerate <=> 2-Phospho-D-glycerate. 2-Phospho-D-glycerate <=> 3-Phospho-D-glycerate (R01518, EC 5.4.2.11). Catalysed by 2,3-bisphosphoglycerate-dependent phosphoglycerate mutase: XC_1404, XC_3488.
9. 2-Phospho-D-glycerate <=> Phosphoenolpyruvate. 2-Phospho-D-glycerate <=> Phosphoenolpyruvate + H2O (R00658, EC 4.2.1.11). Catalysed by enolase 1/2/3: XC_2531.
10. Phosphoenolpyruvate => Pyruvate. ATP + Pyruvate <=> ADP + Phosphoenolpyruvate (R00200, EC 2.7.1.40). Catalysed by pyruvate kinase: XC_0978.

## Citrate cycle (TCA cycle, Krebs cycle) (module M00009, complete in this genome)
1. Acetyl-CoA + Oxaloacetate <=> Citrate. Citrate + CoA <=> Acetyl-CoA + H2O + Oxaloacetate (R00351, EC 2.3.3.1, 2.3.3.5). Catalysed by citrate synthase: XC_0944; 2-methylcitrate synthase: XC_3214.
2. Citrate => Isocitrate. Citrate <=> cis-Aconitate + H2O (R01325, EC 4.2.1.3). Catalysed by aconitate hydratase: XC_2329; aconitate hydratase 2 / 2-methylisocitrate dehydratase: XC_2326. Then: Isocitrate <=> cis-Aconitate + H2O (R01900, EC 4.2.1.3). Catalysed by aconitate hydratase: XC_2329; aconitate hydratase 2 / 2-methylisocitrate dehydratase: XC_2326. Alternatively: Citrate <=> Isocitrate (R01324, EC 4.2.1.3). Catalysed by aconitate hydratase: XC_2329; aconitate hydratase 2 / 2-methylisocitrate dehydratase: XC_2326.
3. Isocitrate => 2-Oxoglutarate. Isocitrate + NADP+ <=> Oxalosuccinate + NADPH + H+ (R01899, EC 1.1.1.42). Catalysed by isocitrate dehydrogenase: XC_3854. Then: Oxalosuccinate <=> 2-Oxoglutarate + CO2 (R00268, EC 1.1.1.42). Catalysed by isocitrate dehydrogenase: XC_3854. Alternatively: Isocitrate + NADP+ <=> 2-Oxoglutarate + CO2 + NADPH + H+ (R00267, EC 1.1.1.42). Catalysed by isocitrate dehydrogenase: XC_3854. Alternatively: Isocitrate + NAD+ <=> 2-Oxoglutarate + CO2 + NADH + H+ (R00709, EC 1.1.1.41). Catalysed by isocitrate dehydrogenase (NAD+): XC_3268.
4. 2-Oxoglutarate + Enzyme N6-(lipoyl)lysine => [Dihydrolipoyllysine-residue succinyltransferase] S-succinyldihydrolipoyllysine. 2-Oxoglutarate + Thiamin diphosphate <=> 3-Carboxy-1-hydroxypropyl-ThPP + CO2 (R00621, EC 1.2.4.2). Catalysed by 2-oxoglutarate dehydrogenase E1 component: XC_2749. Then: 3-Carboxy-1-hydroxypropyl-ThPP + Enzyme N6-(lipoyl)lysine <=> [Dihydrolipoyllysine-residue succinyltransferase] S-succinyldihydrolipoyllysine + Thiamin diphosphate (R03316, EC 1.2.4.2). Catalysed by 2-oxoglutarate dehydrogenase E1 component: XC_2749. Alternatively: 2-Oxoglutarate + Enzyme N6-(lipoyl)lysine <=> [Dihydrolipoyllysine-residue succinyltransferase] S-succinyldihydrolipoyllysine + CO2 (R01700, EC 1.2.4.2). Catalysed by 2-oxoglutarate dehydrogenase E1 component: XC_2749.
5. [Dihydrolipoyllysine-residue succinyltransferase] S-succinyldihydrolipoyllysine => Succinyl-CoA + Enzyme N6-(dihydrolipoyl)lysine. Succinyl-CoA + Enzyme N6-(dihydrolipoyl)lysine <=> CoA + [Dihydrolipoyllysine-residue succinyltransferase] S-succinyldihydrolipoyllysine (R02570, EC 2.3.1.61). Catalysed by 2-oxoglutarate dehydrogenase E2 component (dihydrolipoamide succinyltransferase): XC_2750.
6. Enzyme N6-(dihydrolipoyl)lysine => Enzyme N6-(lipoyl)lysine. Enzyme N6-(dihydrolipoyl)lysine + NAD+ <=> Enzyme N6-(lipoyl)lysine + NADH + H+ (R07618, EC 1.8.1.4). Catalysed by dihydrolipoyl dehydrogenase: XC_2751, XC_3689.
7. Succinyl-CoA <=> Succinate. ATP + Succinate + CoA <=> ADP + Orthophosphate + Succinyl-CoA (R00405, EC 6.2.1.5). Catalysed by succinyl-CoA synthetase alpha subunit: XC_1064; succinyl-CoA synthetase beta subunit: XC_1063. Alternatively: Succinyl-CoA + Acetate <=> Acetyl-CoA + Succinate (R10343, EC 2.8.3.18). Catalysed by succinyl-CoA:acetate CoA-transferase: XC_0550.
8. Succinate <=> Fumarate. Quinone + Succinate <=> Hydroquinone + Fumarate (R02164, EC 1.3.5.1). Catalysed by succinate dehydrogenase flavoprotein subunit: XC_1983; succinate dehydrogenase iron-sulfur subunit: XC_1985; succinate dehydrogenase cytochrome b subunit: XC_1981; succinate dehydrogenase membrane anchor subunit: XC_1982.
9. Fumarate <=> (S)-Malate. (S)-Malate <=> Fumarate + H2O (R01082, EC 4.2.1.2). Catalysed by fumarate hydratase, class I: XC_2822; fumarate hydratase, class II: XC_2742.
10. (S)-Malate <=> Oxaloacetate. (S)-Malate + NAD+ <=> Oxaloacetate + NADH + H+ (R00342, EC 1.1.1.37). Catalysed by malate dehydrogenase: XC_3307.

## Methylcitrate cycle (module M00982, complete in this genome)
1. Oxaloacetate + Propanoyl-CoA <=> 2-Methylcitrate. 2-Methylcitrate + CoA <=> Propanoyl-CoA + Oxaloacetate + H2O (R00931, EC 2.3.3.5). Catalysed by 2-methylcitrate synthase: XC_3214.
2. 2-Methylcitrate => 2-Methyl-trans-aconitate. 2-Methylcitrate <=> 2-Methyl-trans-aconitate + H2O (R11263, EC 4.2.1.117). Catalysed by 2-methylcitrate dehydratase (2-methyl-trans-aconitate forming): XC_3213.
3. 2-Methyl-trans-aconitate <=> (Z)-But-2-ene-1,2,3-tricarboxylate (R11264, EC 5.3.3.-). Catalysed by 2-methylaconitate isomerase: XC_3210.
4. (Z)-But-2-ene-1,2,3-tricarboxylate <=> (2S,3R)-3-Hydroxybutane-1,2,3-tricarboxylate. (2S,3R)-3-Hydroxybutane-1,2,3-tricarboxylate <=> (Z)-But-2-ene-1,2,3-tricarboxylate + H2O (R04425, EC 4.2.1.99). Catalysed by aconitate hydratase 2 / 2-methylisocitrate dehydratase: XC_2326; aconitate hydratase A / 2-methylisocitrate dehydratase: XC_2329.
5. (2S,3R)-3-Hydroxybutane-1,2,3-tricarboxylate <=> Succinate. (2S,3R)-3-Hydroxybutane-1,2,3-tricarboxylate <=> Pyruvate + Succinate (R00409, EC 4.1.3.30). Catalysed by isocitrate/methylisocitrate lyase: XC_0248; methylisocitrate lyase: XC_3215.
6. Succinate <=> Fumarate. Reaction R02164 (XC_1983, XC_1985, XC_1981, XC_1982), as in step 8 of module M00009.
7. Fumarate <=> (S)-Malate. Reaction R01082 (XC_2822, XC_2742), as in step 9 of module M00009.
8. (S)-Malate <=> Oxaloacetate. Reaction R00342 (XC_3307), as in step 10 of module M00009.

## Glyoxylate cycle (module M00012, complete in this genome)
1. Acetyl-CoA + Oxaloacetate <=> Citrate. Reaction R00351 (XC_0944, XC_3214), as in step 1 of module M00009.
2. Citrate => cis-Aconitate. Reaction R01325 (XC_2329, XC_2326), as in step 2 of module M00009.
3. cis-Aconitate => Isocitrate. Reaction R01900 (XC_2329, XC_2326), as in step 2 of module M00009.
4. Isocitrate => Glyoxylate. Isocitrate <=> Succinate + Glyoxylate (R00479, EC 4.1.3.1). Catalysed by isocitrate/methylisocitrate lyase: XC_0248.
5. Acetyl-CoA + Glyoxylate <=> (S)-Malate. (S)-Malate + CoA <=> Acetyl-CoA + H2O + Glyoxylate (R00472, EC 2.3.3.9). Catalysed by malate synthase: XC_0247.
6. (S)-Malate <=> Oxaloacetate. Reaction R00342 (XC_3307), as in step 10 of module M00009.

## Entner-Doudoroff pathway, glucose-6P => glyceraldehyde-3P + pyruvate (module M00008, complete in this genome)
1. beta-D-Glucose 6-phosphate => D-Glucono-1,5-lactone 6-phosphate. Reaction R02736 (XC_1977, XC_4082), as in step 1 of module M00004.
2. D-Glucono-1,5-lactone 6-phosphate => 6-Phospho-D-gluconate. Reaction R02035 (XC_1975), as in step 2 of module M00004.
3. 6-Phospho-D-gluconate => 2-Dehydro-3-deoxy-6-phospho-D-gluconate. 6-Phospho-D-gluconate <=> 2-Dehydro-3-deoxy-6-phospho-D-gluconate + H2O (R02036, EC 4.2.1.12). Catalysed by phosphogluconate dehydratase: XC_1974.
4. 2-Dehydro-3-deoxy-6-phospho-D-gluconate <=> D-Glyceraldehyde 3-phosphate + Pyruvate (R05605, EC 4.1.2.14). Catalysed by 2-dehydro-3-deoxyphosphogluconate aldolase / (4S)-4-hydroxy-2-oxoglutarate aldolase: XC_1973.

## Glycine cleavage system (module M00621, complete in this genome)
1. Glycine + Lipoylprotein <=> [Protein]-S8-aminomethyldihydrolipoyllysine + CO2 (R03425, EC 1.4.4.2). Catalysed by glycine cleavage system P protein (glycine dehydrogenase): XC_3135.
2. [Protein]-S8-aminomethyldihydrolipoyllysine + Tetrahydrofolate <=> Dihydrolipoylprotein + 5,10-Methylenetetrahydrofolate + Ammonia (R04125, EC 2.1.2.10). Catalysed by glycine cleavage system T protein (aminomethyltransferase): XC_1232.
3. Dihydrolipoylprotein => Lipoylprotein. Dihydrolipoylprotein + NAD+ <=> Lipoylprotein + NADH + H+ (R03815, EC 1.8.1.4). Catalysed by dihydrolipoyl dehydrogenase: XC_2751, XC_3689.
4. From the substrate of step 2: Glycine + Tetrahydrofolate => Ammonia + 5,10-Methylenetetrahydrofolate. Glycine + Tetrahydrofolate + NAD+ <=> 5,10-Methylenetetrahydrofolate + Ammonia + CO2 + NADH + H+ (R01221, EC 1.4.1.27). Catalysed by glycine cleavage system P protein (glycine dehydrogenase): XC_3135; dihydrolipoyl dehydrogenase: XC_2751, XC_3689; glycine cleavage system T protein (aminomethyltransferase): XC_1232; glycine cleavage system H protein: XC_1233.

## Reductive pentose phosphate cycle (Calvin cycle) (module M00165, partly present)
1. CO2 + D-Ribulose 1,5-bisphosphate => 3-Phospho-D-glycerate. Reaction R00024. No gene is listed for this step.
2. 3-Phospho-D-glycerate <=> 3-Phospho-D-glyceroyl phosphate. Reaction R01512 (XC_0976), as in step 7 of module M00001.
3. 3-Phospho-D-glyceroyl phosphate <=> D-Glyceraldehyde 3-phosphate. Reaction R01061 (XC_0972), as in step 6 of module M00001.
4. D-Glyceraldehyde 3-phosphate <=> Glycerone phosphate. Reaction R01015 (XC_1587), as in step 5 of module M00001.
5. D-Glyceraldehyde 3-phosphate + Glycerone phosphate <=> D-Fructose 1,6-bisphosphate. Reaction R01068 (XC_0979), as in step 4 of module M00001.
6. D-Fructose 1,6-bisphosphate => D-Fructose 6-phosphate. D-Fructose 1,6-bisphosphate + H2O <=> D-Fructose 6-phosphate + Orthophosphate (R00762, EC 3.1.3.11). Catalysed by fructose-1,6-bisphosphatase I: XC_0098.
7. D-Fructose 6-phosphate + D-Glyceraldehyde 3-phosphate <=> D-Erythrose 4-phosphate + D-Xylulose 5-phosphate. Reaction R01067 (XC_0929), as in step 8 of module M00004.
8. D-Erythrose 4-phosphate + Glycerone phosphate => Sedoheptulose 1,7-bisphosphate. Sedoheptulose 1,7-bisphosphate <=> Glycerone phosphate + D-Erythrose 4-phosphate (R01829, EC 4.1.2.13). Catalysed by fructose-bisphosphate aldolase, class I: XC_0979.
9. From the product of step 7: D-Erythrose 4-phosphate + D-Fructose 6-phosphate <=> Sedoheptulose 7-phosphate + D-Glyceraldehyde 3-phosphate. Reaction R08575 (XC_3400), as in step 7 of module M00004.
10. From the product of step 8: Sedoheptulose 1,7-bisphosphate => Sedoheptulose 7-phosphate. Reaction R01845. No gene is listed for this step.
11. Sedoheptulose 7-phosphate + D-Glyceraldehyde 3-phosphate <=> D-Ribose 5-phosphate + D-Xylulose 5-phosphate. Reaction R01641 (XC_0929), as in step 6 of module M00004.
12. D-Ribose 5-phosphate <=> D-Ribulose 5-phosphate. Reaction R01056 (XC_0899, XC_0162), as in step 5 of module M00004.
13. From the product of step 11: D-Xylulose 5-phosphate <=> D-Ribulose 5-phosphate. Reaction R01529 (XC_0469), as in step 4 of module M00004.
14. D-Ribulose 5-phosphate => D-Ribulose 1,5-bisphosphate. Reaction R01523. No gene is listed for this step.

## Serine biosynthesis, glycerate-3P => serine (module M00020, partly present)
1. 3-Phospho-D-glycerate => 3-Phosphonooxypyruvate. 3-Phospho-D-glycerate + NAD+ <=> 3-Phosphonooxypyruvate + NADH + H+ (R01513, EC 1.1.1.95). Catalysed by D-3-phosphoglycerate dehydrogenase / 2-oxoglutarate reductase: XC_0020, XC_2364.
2. 3-Phosphonooxypyruvate => O-Phospho-L-serine. O-Phospho-L-serine + 2-Oxoglutarate <=> 3-Phosphonooxypyruvate + L-Glutamate (R04173, EC 2.6.1.52). Catalysed by phosphoserine aminotransferase: XC_2645.
3. O-Phospho-L-serine => L-Serine. Reaction R00582. No gene is listed for this step.

## C4-dicarboxylic acid cycle, NADP - malic enzyme type (module M00172, partly present)
1. Phosphoenolpyruvate => Oxaloacetate. Orthophosphate + Oxaloacetate <=> H2O + Phosphoenolpyruvate + CO2 (R00345, EC 4.1.1.31). Catalysed by phosphoenolpyruvate carboxylase: XC_3479.
2. Oxaloacetate <=> (S)-Malate. Reaction R00343. No gene is listed for this step.
3. (S)-Malate <=> Pyruvate + CO2. (S)-Malate + NADP+ <=> Pyruvate + CO2 + NADPH + H+ (R00216, EC 1.1.1.40). Catalysed by malate dehydrogenase (oxaloacetate-decarboxylating)(NADP+): XC_0821.
4. Pyruvate => Phosphoenolpyruvate. Reaction R00206. No gene is listed for this step.

## Further reactions
Acetyl-CoA => Malonyl-CoA. ATP + Acetyl-CoA + HCO3- <=> ADP + Orthophosphate + Malonyl-CoA (R00742, EC 6.4.1.2). Catalysed by acetyl-CoA carboxylase, biotin carboxylase subunit: XC_0527; acetyl-CoA carboxylase carboxyl transferase subunit alpha: XC_2881; acetyl-CoA carboxylase carboxyl transferase subunit beta: XC_1578; acetyl-CoA carboxylase biotin carboxyl carrier protein: XC_0529.
3-Hydroxypropionyl-CoA => Propenoyl-CoA. 3-Hydroxypropionyl-CoA <=> Propenoyl-CoA + H2O (R03045, EC 4.2.1.17). Catalysed by 3-hydroxyacyl-CoA dehydrogenase / enoyl-CoA hydratase / 3-hydroxybutyryl-CoA epimerase: XC_2975.
Crotonoyl-CoA <=> (S)-3-Hydroxybutanoyl-CoA. (S)-3-Hydroxybutanoyl-CoA <=> Crotonoyl-CoA + H2O (R03026, EC 4.2.1.150, 4.2.1.17). Catalysed by short-chain-enoyl-CoA hydratase: XC_2700; 3-hydroxyacyl-CoA dehydrogenase / enoyl-CoA hydratase / 3-hydroxybutyryl-CoA epimerase: XC_2975.
(S)-3-Hydroxybutanoyl-CoA <=> Acetoacetyl-CoA. (S)-3-Hydroxybutanoyl-CoA + NAD+ <=> Acetoacetyl-CoA + NADH + H+ (R01975, EC 1.1.1.35). Catalysed by 3-hydroxyacyl-CoA dehydrogenase / enoyl-CoA hydratase / 3-hydroxybutyryl-CoA epimerase: XC_2975; 3-hydroxyacyl-CoA dehydrogenase: XC_2205.
Acetoacetyl-CoA <=> Acetyl-CoA. 2 Acetyl-CoA <=> CoA + Acetoacetyl-CoA (R00238, EC 2.3.1.9). Catalysed by acetyl-CoA C-acetyltransferase: XC_0204, XC_2943.
Pyruvate => Phosphoenolpyruvate. ATP + Pyruvate + H2O <=> AMP + Phosphoenolpyruvate + Orthophosphate (R00199, EC 2.7.9.2). Catalysed by pyruvate, water dikinase: XC_1952.
Acetoacetyl-CoA <=> (R)-3-Hydroxybutanoyl-CoA. (R)-3-Hydroxybutanoyl-CoA + NADP+ <=> Acetoacetyl-CoA + NADPH + H+ (R01977, EC 1.1.1.36). Catalysed by acetoacetyl-CoA reductase: XC_0809, XC_1821.
Hydrogen peroxide => Oxygen. 2 Hydrogen peroxide <=> Oxygen + 2 H2O (R00009, EC 1.11.1.6). Catalysed by catalase: XC_3139, XC_3993, XC_4037.
Glycine => L-Serine. 5,10-Methylenetetrahydrofolate + Glycine + H2O <=> Tetrahydrofolate + L-Serine (R00945, EC 2.1.2.1). Catalysed by glycine hydroxymethyltransferase: XC_3544.
Acetate => Acetyl-CoA. ATP + Acetate + CoA <=> AMP + Diphosphate + Acetyl-CoA (R00235, EC 6.2.1.1). Catalysed by acetyl-CoA synthetase: XC_4149.
10-Formyltetrahydrofolate => 5,10-Methenyltetrahydrofolate. 5,10-Methenyltetrahydrofolate + H2O <=> 10-Formyltetrahydrofolate + H+ (R01655, EC 3.5.4.9). Catalysed by methylenetetrahydrofolate dehydrogenase (NADP+) / methenyltetrahydrofolate cyclohydrolase: XC_1933.
5,10-Methenyltetrahydrofolate => 5,10-Methylenetetrahydrofolate. 5,10-Methylenetetrahydrofolate + NADP+ <=> 5,10-Methenyltetrahydrofolate + NADPH (R01220, EC 1.5.1.5). Catalysed by methylenetetrahydrofolate dehydrogenase (NADP+) / methenyltetrahydrofolate cyclohydrolase: XC_1933.
5,10-Methylenetetrahydrofolate => 5-Methyltetrahydrofolate. 5-Methyltetrahydrofolate + NAD+ <=> 5,10-Methylenetetrahydrofolate + NADH + H+ (R07168, EC 1.5.1.54). Catalysed by methylenetetrahydrofolate reductase (NADH): XC_0326, XC_3496.
3-Oxopropanoate => Acetyl-CoA. 3-Oxopropanoate + CoA + NAD+ <=> Acetyl-CoA + CO2 + NADH + H+ (R00705, EC 1.2.1.18, 1.2.1.27). Catalysed by malonate-semialdehyde dehydrogenase (acetylating) / methylmalonate-semialdehyde dehydrogenase: XC_2981.
3-Oxopropanoate => Acetyl-CoA. 3-Oxopropanoate + CoA + NADP+ <=> Acetyl-CoA + CO2 + NADPH + H+ (R00706, EC 1.2.1.18). Catalysed by malonate-semialdehyde dehydrogenase (acetylating) / methylmalonate-semialdehyde dehydrogenase: XC_2981.
2-Dehydro-3-deoxy-D-gluconate => 2-Dehydro-3-deoxy-6-phospho-D-gluconate. ATP + 2-Dehydro-3-deoxy-D-gluconate <=> ADP + 2-Dehydro-3-deoxy-6-phospho-D-gluconate (R01541, EC 2.7.1.45). Catalysed by 2-dehydro-3-deoxygluconokinase: XC_0122.
O-Acetyl-L-serine + Hydrogen sulfide => L-Cysteine. O-Acetyl-L-serine + Hydrogen sulfide <=> L-Cysteine + Acetate (R00897, EC 2.5.1.47). Catalysed by cysteine synthase: XC_0982, XC_3655.
D-Ribose 5-phosphate <=> 5-Phospho-alpha-D-ribose 1-diphosphate. ATP + D-Ribose 5-phosphate <=> AMP + 5-Phospho-alpha-D-ribose 1-diphosphate (R01049, EC 2.7.6.1). Catalysed by ribose-phosphate pyrophosphokinase: XC_3358.
Pyruvate => Acetyl-CoA. Pyruvate + CoA + NAD+ <=> Acetyl-CoA + CO2 + NADH + H+ (R00209, EC 1.2.1.104). Catalysed by pyruvate dehydrogenase E1 component: XC_0588; dihydrolipoyl dehydrogenase: XC_2751, XC_3689; pyruvate dehydrogenase E2 component (dihydrolipoyllysine-residue acetyltransferase): XC_3691.
Crotonoyl-CoA => Butanoyl-CoA. Butanoyl-CoA + NAD+ <=> Crotonoyl-CoA + NADH + H+ (R01171, EC 1.3.1.44). Catalysed by enoyl-[acyl-carrier protein] reductase / trans-2-enoyl-CoA reductase (NAD+): XC_0119.
2-Oxoglutarate => Succinyl-CoA. 2-Oxoglutarate + CoA + NAD+ <=> Succinyl-CoA + CO2 + NADH + H+ (R08549, EC 1.2.1.105). Catalysed by 2-oxoglutarate dehydrogenase E1 component: XC_2749; dihydrolipoyl dehydrogenase: XC_2751, XC_3689; 2-oxoglutarate dehydrogenase E2 component (dihydrolipoamide succinyltransferase): XC_2750.
alpha-D-Glucose 6-phosphate <=> beta-D-Fructose 6-phosphate (R02740, EC 5.3.1.9). Catalysed by glucose-6-phosphate isomerase: XC_2465.
L-Serine => Ammonia + Pyruvate. L-Serine <=> Pyruvate + Ammonia (R00220, EC 4.3.1.17, 4.3.1.19). Catalysed by L-serine dehydratase: XC_1255; threonine dehydratase: XC_0391, XC_0838.
Formate => CO2. Formate + NAD+ <=> H+ + CO2 + NADH (R00519, EC 1.17.1.9). Catalysed by formate dehydrogenase major subunit: XC_1452.
D-Gluconic acid => 6-Phospho-D-gluconate. ATP + D-Gluconic acid <=> ADP + 6-Phospho-D-gluconate (R01737, EC 2.7.1.12). Catalysed by gluconokinase: XC_4170.
Formaldehyde => Formate. S-Formylglutathione + H2O <=> Formate + Glutathione (R00527, EC 3.1.2.12). Catalysed by S-formylglutathione hydrolase: XC_0777.
Formaldehyde => Formate. Glutathione + Formaldehyde <=> S-(Hydroxymethyl)glutathione (R06982, EC 4.4.1.22). Catalysed by S-(hydroxymethyl)glutathione synthase: XC_0776.
Formaldehyde => Formate. S-(Hydroxymethyl)glutathione + NAD+ <=> S-Formylglutathione + NADH + H+ (R06983, EC 1.1.1.284). Catalysed by S-(hydroxymethyl)glutathione dehydrogenase / alcohol dehydrogenase: XC_0686, XC_0775.
D-Glucono-1,5-lactone => D-Gluconic acid. D-Glucono-1,5-lactone + H2O <=> D-Gluconic acid (R01519, EC 3.1.1.17). Catalysed by gluconolactonase: XC_0553, XC_4205.

## Modules complete in this genome
Citrate cycle, first carbon oxidation, oxaloacetate => 2-oxoglutarate (M00010)
Citrate cycle, second carbon oxidation, 2-oxoglutarate => oxaloacetate (M00011)
Glyoxylate cycle (M00012)
Glycolysis, core module involving three-carbon compounds (M00002)
Pentose phosphate pathway (Pentose phosphate cycle) (M00004)
PRPP biosynthesis, ribose-5P => PRPP (M00005)
Pentose phosphate pathway, oxidative phase, glucose-6P => ribulose-5P (M00006)
Glycolysis (Embden-Meyerhof pathway), glucose => pyruvate (M00001)
Pentose phosphate pathway, non-oxidative phase, fructose-6P => ribose-5P (M00007)
Entner-Doudoroff pathway, glucose-6P => glyceraldehyde-3P + pyruvate (M00008)
Citrate cycle (TCA cycle, Krebs cycle) (M00009)
Glycine cleavage system (M00621)
CAM (Crassulacean acid metabolism), dark (M00168)
Pyruvate oxidation, pyruvate => acetyl-CoA (M00307)
Methylcitrate cycle (M00982)
